filtered-Reactions.tbl (DriesClose/Validation-PaRMMoSaHN): glucose and glucose-1-phosphate degradation
Organism: an organism or community that the file does not name
5 reactions and 2 genes.

- Glucose-1-phosphate ⇌ D-glucose-6-phosphate in the cytosol. alpha-D-Glucose 1-phosphate 1,6-phosphomutase (EC 5.4.2.2, 2.7.5.1), encoded by NOEMGP_11010.
- Ribose 1-phosphate ⇌ ribose-5-phosphate in the cytosol. D-Ribose 1,5-phosphomutase (EC 5.4.2.7, 2.7.5.6), encoded by NOEMGP_05600 or NOEMGP_11010.
- alpha-D-Hexose 1-phosphate ⇌ alpha-D-Hexose 6-phosphate in the cytosol. alpha-D-Hexose 1-phosphate 1,6-phosphomutase (EC 5.4.2.2, 2.7.5.1), encoded by NOEMGP_11010.
- Glucose-1-phosphate ⇌ beta-D-Glucose 6-phosphate in the cytosol. alpha-D-glucose 1,6-phosphomutase (EC 5.4.2.2, 2.7.5.1), encoded by NOEMGP_11010.
- Ribose 1-phosphate ⇌ alpha-D-Ribose 5-phosphate in the cytosol. D-Ribose 1,5-phosphomutase (EC 5.4.2.7, 2.7.5.6), encoded by NOEMGP_05600 or NOEMGP_11010.

Genes: NOEMGP_11010, NOEMGP_05600